Model Exported from COBRA Toolbox (hongzhonglu/yeast_GEM_multi_omics_analysis): Transport [c, e]
Organism: Saccharomyces cerevisiae S288C
185 reactions and 81 genes.

1. ATPase, cytosolic
   ATP + H2O => ADP + H+ + phosphate  (cytoplasm)
   Genes: (PMP1 [YCR024C-A] and PMP2 [YEL017C-A] and PMA1 [YGL008C]) or (PMP1 [YCR024C-A] and PMP2 [YEL017C-A] and PMA2 [YPL036W]) or YND1 [YER005W]

2. (R,R)-butanediol transport
   (R,R)-2,3-butanediol (s_0035) <=> (R,R)-2,3-butanediol (s_0036)  (cytoplasm)

3. 2-methylbutyl transport
   2-methylbutyl acetate (s_0172) => 2-methylbutyl acetate (s_0173)  (cytoplasm)

4. 4-aminobutyrate transport
   gamma-aminobutyrate (s_0736) + H+ (s_0796) => gamma-aminobutyrate (s_0734) + H+ (s_0794)  (cytoplasm)
   Genes: UGA4 [YDL210W] or PUT4 [YOR348C]

5. 5-aminolevulinate transport
   5-aminolevulinate (s_0316) + H+ (s_0796) => 5-aminolevulinate (s_0315) + H+ (s_0794)  (cytoplasm)
   Genes: UGA4 [YDL210W]

6. 5-formyltetrahydrofolic acid transport
   5-formyltetrahydrofolic acid (s_0320) <=> 5-formyltetrahydrofolic acid (s_0319)  (cytoplasm)

7. acetic ester transport
   ethyl acetate (s_0685) => ethyl acetate (s_0686)  (cytoplasm)

8. adenine transport
   adenine (s_0384) + H+ (s_0796) => adenine (s_0383) + H+ (s_0794)  (cytoplasm)
   Genes: FCY2 [YER056C] or FCY21 [YER060W] or FCY22 [YER060W-A]

9. ammonia transport
   ammonium (s_0420) <=> ammonium (s_0419)  (cytoplasm)
   Genes: ATO3 [YDR384C] or MEP1 [YGR121C] or MEP2 [YNL142W] or MEP3 [YPR138C]

10. cytosine transport
   cytosine (s_0546) + H+ (s_0796) => cytosine (s_0545) + H+ (s_0794)  (cytoplasm)
   Genes: FCY2 [YER056C] or FCY21 [YER060W] or FCY22 [YER060W-A] or TPN1 [YGL186C]

11. ethanolamine transport
   ethanolamine (s_0684) <=> ethanolamine (s_0683)  (cytoplasm)
   Genes: HNM1 [YGL077C]

12. folic acid transport
   folate (s_0720) <=> folate (s_0719)  (cytoplasm)

13. glucose transport
   D-glucose (s_0565) => D-glucose (s_0563)  (cytoplasm)
   Genes: HXT15 [YDL245C] or MPH2 [YDL247W] or HXT7 [YDR342C] or HXT6 [YDR343C] or HXT3 [YDR345C] or STL1 [YDR536W] or HXT13 [YEL069C] or HXT10 [YFL011W] or HXT4 [YHR092C] or HXT1 [YHR094C] or HXT5 [YHR096C] or HXT8 [YJL214W] or HXT9 [YJL219W] or HXT16 [YJR158W] or MPH3 [YJR160C] or GAL2 [YLR081W] or HXT2 [YMR011W] or HXT17 [YNR072W] or HXT11 [YOL156W] or CIN10 [YDR387C]

14. glycine transport
   H+ (s_0796) + L-glycine (s_1004) <=> H+ (s_0794) + L-glycine (s_1003)  (cytoplasm)
   Genes: AGP1 [YCL025C] or GAP1 [YKR039W] or TAT2 [YOL020W] or PUT4 [YOR348C] or DIP5 [YPL265W]

15. guanine transport
   guanine (s_0788) + H+ (s_0796) <=> guanine (s_0787) + H+ (s_0794)  (cytoplasm)
   Genes: FCY2 [YER056C] or FCY21 [YER060W] or FCY22 [YER060W-A]

16. inositol transport
   H+ (s_0796) + myo-inositol (s_1154) => H+ (s_0794) + myo-inositol (s_1153)  (cytoplasm)
   Genes: ITR1 [YDR497C] or ITR2 [YOL103W]

17. iron (II) transport
   iron(2+) (s_0925) => iron(2+) (s_0924)  (cytoplasm)
   Genes: FET4 [YMR319C] or FET3 [YMR058W]

18. isoamyl acetate transport
   isoamyl acetate (s_0927) => isoamyl acetate (s_0928)  (cytoplasm)

19. isobutyl acetate transport
   isobutyl acetate (s_0935) => isobutyl acetate (s_0936)  (cytoplasm)

20. L-alanine transport
   H+ (s_0796) + L-alanine (s_0956) <=> H+ (s_0794) + L-alanine (s_0955)  (cytoplasm)
   Genes: AGP1 [YCL025C] or GAP1 [YKR039W] or PUT4 [YOR348C] or DIP5 [YPL265W]

21. L-asparagine transport
   H+ (s_0796) + L-asparagine (s_0970) <=> H+ (s_0794) + L-asparagine (s_0969)  (cytoplasm)
   Genes: AGP1 [YCL025C] or GNP1 [YDR508C] or GAP1 [YKR039W] or DIP5 [YPL265W]

22. L-aspartate transport
   H+ (s_0796) + L-aspartate (s_0974) <=> H+ (s_0794) + L-aspartate (s_0973)  (cytoplasm)
   Genes: AGP3 [YFL055W] or GAP1 [YKR039W] or DIP5 [YPL265W]

23. L-cystine transport
   H+ (s_0796) + L-cysteine (s_0982) <=> H+ (s_0794) + L-cysteine (s_0981)  (cytoplasm)
   Genes: BAP2 [YBR068C] or TAT1 [YBR069C] or AGP1 [YCL025C] or BAP3 [YDR046C] or GNP1 [YDR508C] or GAP1 [YKR039W] or TAT2 [YOL020W]

24. L-glutamate transport
   H+ (s_0796) + L-glutamate (s_0992) <=> H+ (s_0794) + L-glutamate (s_0991)  (cytoplasm)
   Genes: AGP1 [YCL025C] or AGP3 [YFL055W] or GAP1 [YKR039W] or DIP5 [YPL265W]

25. L-glutamine transport
   H+ (s_0796) + L-glutamine (s_1000) <=> H+ (s_0794) + L-glutamine (s_0999)  (cytoplasm)
   Genes: AGP1 [YCL025C] or GNP1 [YDR508C] or GAP1 [YKR039W] or DIP5 [YPL265W]

26. L-isoleucine transport
   H+ (s_0796) + L-isoleucine (s_1017) <=> H+ (s_0794) + L-isoleucine (s_1016)  (cytoplasm)
   Genes: BAP2 [YBR068C] or TAT1 [YBR069C] or AGP1 [YCL025C] or BAP3 [YDR046C] or GAP1 [YKR039W]

27. L-leucine transport
   H+ (s_0796) + L-leucine (s_1022) <=> H+ (s_0794) + L-leucine (s_1021)  (cytoplasm)
   Genes: BAP2 [YBR068C] or TAT1 [YBR069C] or AGP1 [YCL025C] or BAP3 [YDR046C] or GNP1 [YDR508C] or GAP1 [YKR039W]

28. L-lysine transport
   H+ (s_0796) + L-lysine (s_1026) <=> H+ (s_0794) + L-lysine (s_1025)  (cytoplasm)
   Genes: GAP1 [YKR039W] or LYP1 [YNL268W]

29. L-methionine transport
   H+ (s_0796) + L-methionine (s_1030) <=> H+ (s_0794) + L-methionine (s_1029)  (cytoplasm)
   Genes: BAP2 [YBR068C] or AGP1 [YCL025C] or BAP3 [YDR046C] or GNP1 [YDR508C] or MUP1 [YGR055W] or MUP3 [YHL036W] or GAP1 [YKR039W]

30. L-phenylalanine transport
   H+ (s_0796) + L-phenylalanine (s_1033) <=> H+ (s_0794) + L-phenylalanine (s_1032)  (cytoplasm)
   Genes: BAP2 [YBR068C] or AGP1 [YCL025C] or BAP3 [YDR046C] or GAP1 [YKR039W] or TAT2 [YOL020W]

31. L-serine transport
   H+ (s_0796) + L-serine (s_1041) <=> H+ (s_0794) + L-serine (s_1039)  (cytoplasm)
   Genes: AGP1 [YCL025C] or GNP1 [YDR508C] or AGP3 [YFL055W] or GAP1 [YKR039W] or DIP5 [YPL265W] or TMS1 [YDR105C]

32. L-threonine transport
   H+ (s_0796) + L-threonine (s_1046) <=> H+ (s_0794) + L-threonine (s_1045)  (cytoplasm)
   Genes: AGP1 [YCL025C] or GNP1 [YDR508C] or GAP1 [YKR039W]

33. L-tryptophan transport
   H+ (s_0796) + L-tryptophan (s_1049) <=> H+ (s_0794) + L-tryptophan (s_1048)  (cytoplasm)
   Genes: BAP2 [YBR068C] or TAT1 [YBR069C] or BAP3 [YDR046C] or GAP1 [YKR039W] or TAT2 [YOL020W]

34. L-tyrosine transport
   H+ (s_0796) + L-tyrosine (s_1052) <=> H+ (s_0794) + L-tyrosine (s_1051)  (cytoplasm)
   Genes: BAP2 [YBR068C] or TAT1 [YBR069C] or AGP1 [YCL025C] or BAP3 [YDR046C] or GAP1 [YKR039W] or TAT2 [YOL020W]

35. L-valine transport
   H+ (s_0796) + L-valine (s_1057) <=> H+ (s_0794) + L-valine (s_1056)  (cytoplasm)
   Genes: BAP2 [YBR068C] or TAT1 [YBR069C] or AGP1 [YCL025C] or BAP3 [YDR046C] or GAP1 [YKR039W]

36. phenethyl acetate transport
   phenethyl acetate (s_1316) => phenethyl acetate (s_1317)  (cytoplasm)

37. phosphate transport
   H+ (s_0796) + phosphate (s_1324) <=> H+ (s_0794) + phosphate (s_1322)  (cytoplasm)
   Genes: PHO89 [YBR296C] or PHO87 [YCR037C] or PHO90 [YJL198W] or PHO84 [YML123C] or PHO91 [YNR013C]

38. potassium transport
   H+ (s_0796) + potassium (s_1374) <=> H+ (s_0794) + potassium (s_1373)  (cytoplasm)
   Genes: NHX1 [YDR456W] or TRK1 [YJL129C]

39. sodium proton antiporter
   H+ (s_0796) + sodium (s_1437) <=> H+ (s_0794) + sodium (s_1438)  (cytoplasm)
   Genes: NHX1 [YDR456W] or NHA1 [YLR138W]

40. sulfate uniport
   sulphate (s_1468) => sulphate (s_1467)  (cytoplasm)
   Genes: SUL1 [YBR294W] or SUL2 [YLR092W]

41. taurine transport
   taurine (s_1471) <=> taurine (s_1472)  (cytoplasm)

42. thiamine transport
   H+ (s_0796) + thiamine (s_1490) => H+ (s_0794) + thiamine (s_1489)  (cytoplasm)
   Genes: THI7 [YLR237W] or NRT1 [YOR071C] or THI72 [YOR192C]
   Note: MetaNetX ID curated (PR #220)

43. water diffusion
   H2O (s_0805) <=> H2O (s_0803)  (cytoplasm)
   Genes: AQY2 [YLL052C] or AQY1 [YPR192W]

44. 2-isopropylmalate transport
   2-isopropylmalate (s_0162) <=> 2-isopropylmalate (s_0163)  (cytoplasm)

45. 2-methyl-1-butanol transport
   2-methylbutanol (s_0169) <=> 2-methylbutanol (s_0170)  (cytoplasm)

46. 2-methylbutanal transport
   2-methylbutanal (s_0166) <=> 2-methylbutanal (s_0167)  (cytoplasm)

47. 2-methylpropanal transport
   isobutyraldehyde (s_0937) <=> isobutyraldehyde (s_0938)  (cytoplasm)

48. 2-phenylethanol transport
   2-phenylethanol (s_0186) <=> 2-phenylethanol (s_0185)  (cytoplasm)

49. 3-methyl-oxopentanoate trasport
   (S)-3-methyl-2-oxopentanoate (s_0058) <=> (S)-3-methyl-2-oxopentanoate (s_0056)  (cytoplasm)

50. 3-methylbutanal transport
   3-methylbutanal (s_0234) <=> 3-methylbutanal (s_0235)  (cytoplasm)
   Note: MetaNetX ID curated (PR #220)

51. 4-aminobenzoate transport
   4-aminobenzoate (s_0271) <=> 4-aminobenzoate (s_0272)  (cytoplasm)

52. 7,8-diaminononanoate transport
   7,8-diaminononanoate (s_0342) <=> 7,8-diaminononanoate (s_0341)  (cytoplasm)

53. acetaldehyde transport
   acetaldehyde (s_0360) <=> acetaldehyde (s_0359)  (cytoplasm)

54. citrate transport
   citrate (s_0523) <=> citrate (s_0522)  (cytoplasm)

55. CO2 transport
   CO2 (s_0456) <=> CO2 (s_0458)  (cytoplasm)

56. D-glucosamine 6-phosphate uniport
   alpha-D-glucosamine 6-phosphate (s_0413) <=> alpha-D-glucosamine 6-phosphate (s_0412)  (cytoplasm)

57. deoxyadenosine transport
   2'-deoxyadenosine (s_0133) => 2'-deoxyadenosine (s_0132)  (cytoplasm)

58. deoxycytidine transport
   deoxycytidine (s_0611) => deoxycytidine (s_0610)  (cytoplasm)

59. deoxyguanosine transport
   2'-deoxyguanosine (s_0135) => 2'-deoxyguanosine (s_0134)  (cytoplasm)

60. deoxyinosine transport
   2'-deoxyinosine (s_0137) => 2'-deoxyinosine (s_0136)  (cytoplasm)

61. dTTP uniport
   dTTP (s_0651) <=> dTTP (s_0650)  (cytoplasm)

62. ethanol transport
   ethanol (s_0680) <=> ethanol (s_0681)  (cytoplasm)

63. myristate (n-C14:0) transport
   myristate (s_1163) <=> myristate (s_1161)  (cytoplasm)

64. formate transport
   fumarate (s_0726) <=> fumarate (s_0725)  (cytoplasm)

65. glycoaldehyde transport
   glycolaldehyde (s_0776) <=> glycolaldehyde (s_0775)  (cytoplasm)

66. guanosine transport
   guanosine (s_0791) => guanosine (s_0790)  (cytoplasm)

67. H+ diffusion
   H+ (s_0796) => H+ (s_0794)  (cytoplasm)

68. hypoxanthine transport
   hypoxanthine (s_0844) <=> hypoxanthine (s_0843)  (cytoplasm)

69. indole-3-acetaldehyde transport
   indol-3-ylacetaldehyde (s_0850) <=> indol-3-ylacetaldehyde (s_0851)  (cytoplasm)

70. inosine transport
   inosine (s_0857) => inosine (s_0856)  (cytoplasm)

71. isoamyl alcohol transport
   isoamylol (s_0929) <=> isoamylol (s_0930)  (cytoplasm)

72. isobutyl alcohol transport
   isobutanol (s_0932) <=> isobutanol (s_0933)  (cytoplasm)

73. L-arabinitol transport
   L-arabinitol (s_0962) <=> L-arabinitol (s_0961)  (cytoplasm)

74. L-homoserine transport
   L-homoserine (s_1015) <=> L-homoserine (s_1014)  (cytoplasm)

75. L-malate transport
   (S)-malate (s_0067) <=> (S)-malate (s_0066)  (cytoplasm)

76. alpha-ketoglutarate/malate transporter
   (S)-malate (s_0067) + 2-oxoglutarate (s_0180) <=> (S)-malate (s_0066) + 2-oxoglutarate (s_0181)  (cytoplasm)

77. 2-oxoglutarate transport
   2-oxoglutarate (s_0181) <=> 2-oxoglutarate (s_0180)  (cytoplasm)

78. NMN transport
   NMN (s_1225) => NMN (s_1224)  (cytoplasm)

79. O2 transport
   oxygen (s_1277) <=> oxygen (s_1275)  (cytoplasm)

80. oxaloacetate transport
   oxaloacetate (s_1271) <=> oxaloacetate (s_1272)  (cytoplasm)

81. PAP uniport
   adenosine 3',5'-bismonophosphate (s_0391) <=> adenosine 3',5'-bismonophosphate (s_0390)  (cytoplasm)

82. phenylacetaldehyde transport
   phenylacetaldehyde (s_1318) <=> phenylacetaldehyde (s_1319)  (cytoplasm)

83. succinate transport
   succinate (s_1459) <=> succinate (s_1458)  (cytoplasm)

84. thymidine transport
   thymidine (s_1494) <=> thymidine (s_1493)  (cytoplasm)

85. tryptophol transport
   tryptophol (s_1529) <=> tryptophol (s_1530)  (cytoplasm)

86. xanthine transport
   9H-xanthine (s_0358) <=> 9H-xanthine (s_0357)  (cytoplasm)

87. xanthosine transport
   xanthosine (s_1564) => xanthosine (s_1563)  (cytoplasm)

88. 14-demethyllanosterol transport
   14-demethyllanosterol (s_2766) <=> 14-demethyllanosterol (s_0122)  (cytoplasm)

89. ergosta-5,7,22,24(28)-tetraen-3beta-ol transport
   ergosta-5,7,22,24(28)-tetraen-3beta-ol (s_2768) <=> ergosta-5,7,22,24(28)-tetraen-3beta-ol (s_0662)  (cytoplasm)

90. octanoate (n-C8:0) transport
   octanoate (s_1250) <=> octanoate (s_1248)  (cytoplasm)

91. decanoate (n-C10:0) transport
   decanoate (s_0597) <=> decanoate (s_0595)  (cytoplasm)

92. P-type cation-transporting ATPase (EC 3.6.3.3) (Cadmium resistance protein 2) (Cadmium-translocating P-type ATPase) (Cd(2+)-exporting ATPase)
   ATP + H2O + cadmium(2+) => ADP + H+ + phosphate + cadmium(2+)  (cytoplasm)
   Genes: PCA1 [YBR295W]
   Note: added after new annotation (PR #142)

93. Sodium transport ATPase 5 (EC 3.6.3.7)
   ATP + H2O + sodium => ADP + H+ + phosphate + sodium  (cytoplasm)
   Genes: ENA5 [YDR038C] or ENA2 [YDR039C] or ENA1 [YDR040C]
   Note: added after new annotation (PR #142)

94. Broad-range acid phosphatase DET1 (EC 3.1.3.-) (Decreased ergosterol transport protein 1)
   ATP + H2O + sterols <=> ADP + H+ + phosphate + sterols  (cytoplasm)
   Genes: DET1 [YDR051C] or YOL075C
   Note: added after new annotation (PR #142)

95. glycerol 2-phosphate(2-) transport
   glycerol 2-phosphate(2-) (s_4063) <=> glycerol 2-phosphate(2-) (s_4062)  (cytoplasm)

96. L-Threonine phosphate transport in via proton symport
   H+ (s_0796) + O-phospho-L-threonine (s_4065) <=> H+ (s_0794) + O-phospho-L-threonine (s_4064)  (cytoplasm)

97. Guanosine transport via proton symport
   H+ (s_0796) + guanosine 2'-monophosphate (s_4067) <=> H+ (s_0794) + guanosine 2'-monophosphate (s_4066)  (cytoplasm)
   Note: added after the Biolog update (PR #149); guanosine 2'-monophosphate_P Source

98. Guanosine transport via proton symport(for 3'-GMP)
   H+ (s_0796) + 3'-GMP (s_4069) <=> H+ (s_0794) + 3'-GMP (s_4068)  (cytoplasm)
   Note: added after the Biolog update (PR #149); 3'-GMP_P Source

99. 2-Phosphoglycolate transport in/out via proton symport
   H+ (s_0796) + 2-phosphoglycolate (s_4070) <=> H+ (s_0794) + 2-phosphoglycolate (s_4071)  (cytoplasm)

100. cysteamine S-phosphate transport via proton symport
   cysteamine S-phosphate (s_4075) <=> cysteamine S-phosphate (s_4072)  (cytoplasm)
   Note: added after the Biolog update (PR #149); cysteamine S-phosphate_P Source

101. 2-aminobutyrate transport
   H+ (s_0796) + 2-aminobutanoate (s_4080) <=> H+ (s_0794) + 2-aminobutanoate (s_4079)  (cytoplasm)
   Note: added after the Biolog update (PR #149); 2-aminobutanoate_N Source

102. Uridine 2'-phosphate transport in via proton symport
   H+ (s_0796) + uridine 2'-phosphate (s_4082) <=> H+ (s_0794) + uridine 2'-phosphate (s_4081)  (cytoplasm)

103. 3'-UMP transport in via proton symport
   H+ (s_0796) + 3'-UMP (s_4084) <=> H+ (s_0794) + 3'-UMP (s_4083)  (cytoplasm)

104. N-phosphocreatine transport
   H+ (s_0796) + N-phosphocreatine (s_4090) <=> H+ (s_0794) + N-phosphocreatine (s_4088)  (cytoplasm)
   Note: added after the Biolog update (PR #149); N-phosphocreatine_P Source

105. creatinine transport
   H+ (s_0796) + creatinine (s_4091) <=> H+ (s_0794) + creatinine (s_4089)  (cytoplasm)
   Note: added after the Biolog update (PR #149); N-phosphocreatine_P Source

106. L-arginine phosphate transport in/out via proton symport
   H+ (s_0796) + N(omega)-phospho-L-arginine (s_4093) <=> H+ (s_0794) + N(omega)-phospho-L-arginine (s_4092)  (cytoplasm)

107. Tripolyphosphate transport in via proton symport
   H+ (s_0796) + triphosphate (s_4099) <=> H+ (s_0794) + triphosphate (s_4098)  (cytoplasm)

108. Cytidine- 2'- Monophosphate transport in via proton symport
   H+ (s_0796) + cytidine 2'-phosphate (s_4101) <=> H+ (s_0794) + cytidine 2'-phosphate (s_4100)  (cytoplasm)

109. 2',3'-Cyclic UMP transport in via proton symport
   H+ (s_0796) + 2',3'-cyclic UMP (s_4103) <=> H+ (s_0794) + 2',3'-cyclic UMP (s_4102)  (cytoplasm)

110. 3-Sulfino-L-alanine transport via proton antiport
   H+ (s_0796) + 3-sulfino-L-alanine (s_4105) <=> H+ (s_0794) + 3-sulfino-L-alanine (s_4104)  (cytoplasm)

111. 3AMP transport via diffusion (extracellular to periplasm)
   3'-AMP (s_4107) <=> 3'-AMP (s_4106)  (cytoplasm)

112. Palatinose transport in via proton symport
   H+ (s_0796) + 6-O-alpha-D-glucopyranosyl-D-fructofuranose (s_4109) <=> H+ (s_0794) + 6-O-alpha-D-glucopyranosyl-D-fructofuranose (s_4108)  (cytoplasm)

113. Acetylcysteine transport via proton symport
   H+ (s_0796) + N-acetyl-L-cysteine (s_4111) <=> H+ (s_0794) + N-acetyl-L-cysteine (s_4110)  (cytoplasm)

114. etrathionate transport via diffusion
   tetrathionate (s_4114) <=> tetrathionate (s_4112)  (cytoplasm)

115. 5-Dehydro-D-gluconate transport via proton symport
   H+ (s_0796) + 5-dehydro-D-gluconate (s_4118) <=> H+ (s_0794) + 5-dehydro-D-gluconate (s_4117)  (cytoplasm)

116. 2',3'-Cyclic CMP transport in via proton symport
   H+ (s_0796) + 2',3'-cyclic CMP (s_4127) <=> H+ (s_0794) + 2',3'-cyclic CMP (s_4126)  (cytoplasm)

117. Methanol diffusion
   methanol (s_4123) => methanol (s_4124)  (cytoplasm)

118. alpha-Methyl-D-glucoside transport via proton symport
   H+ (s_0796) + methyl alpha-D-glucopyranoside (s_4125) <=> H+ (s_0794) + methyl alpha-D-glucopyranoside (s_4122)  (cytoplasm)

119. glycerol 1-phosphate transport
   glycerol 1-phosphate (s_4049) <=> glycerol 1-phosphate (s_4048)  (cytoplasm)
   Note: added after the Biolog update (PR #149); glycerol 1-phosphate_P Source

120. D-O-Phosphoserine transport in/out via proton symport
   H+ (s_0796) + O-phosphonatooxy-D-serine(2-) (s_4078) <=> H+ (s_0794) + O-phosphonatooxy-D-serine(2-) (s_4077)  (cytoplasm)

121. L-Cysteate transport via proton symport
   H+ (s_0796) + L-cysteate (s_4139) <=> H+ (s_0794) + L-cysteate (s_4138)  (cytoplasm)

122. 2-Hydroxyethanesulfonate transport via proton symport
   H+ (s_0796) + 2-hydroxyethane-1-sulfonate (s_4116) <=> H+ (s_0794) + 2-hydroxyethane-1-sulfonate (s_4115)  (cytoplasm)

123. 3-Oxalomalate transport via proton symport
   H+ (s_0796) + 3-oxalomalate(3-) (s_4137) <=> H+ (s_0794) + 3-oxalomalate(3-) (s_4136)  (cytoplasm)

124. N-Acetylmethionine transport via proton symport
   H+ (s_0796) + N(alpha)-acetyl-L-methionine (s_4135) <=> H+ (s_0794) + N(alpha)-acetyl-L-methionine (s_4134)  (cytoplasm)

125. Phosphotyrosine transport via proton symport
   H+ (s_0796) + O(4)-phospho-L-tyrosine (s_4097) <=> H+ (s_0794) + O(4)-phospho-L-tyrosine (s_4096)  (cytoplasm)

126. thymidine 3-monophosphate transport
   thymidine 3'-monophosphate (s_4045) <=> thymidine 3'-monophosphate (s_4044)  (cytoplasm)
   Note: added after the Biolog update (PR #149); thymidine 3'-monophosphate_P Source

127. thymidine 5-monophosphate transport
   thymidine 5'-monophosphate (s_4047) <=> thymidine 5'-monophosphate (s_4046)  (cytoplasm)
   Note: added after the Biolog update (PR #149); thymidine 5'-monophosphate_P Source

128. 23cGMP transport via diffusion (extracellular to periplasm)
   2',3'-cyclic GMP (s_4095) <=> 2',3'-cyclic GMP (s_4094)  (cytoplasm)

129. D-Glycerate 2-phosphate transport in/out via proton symport
   H+ (s_0796) + 2-phospho-D-glyceric acid (s_4141) <=> 2-phospho-D-glyceric acid (s_0188) + H+ (s_0794)  (cytoplasm)

130. 3-Phospho-D-glycerate transport in/out via proton symport
   H+ (s_0796) + 3-phosphonato-D-glycerate(3-) (s_4142) <=> 3-phosphonato-D-glycerate(3-) (s_0260) + H+ (s_0794)  (cytoplasm)

131. D-glucose 1-phosphate transport via diffusion
   D-glucose 1-phosphate (s_4145) <=> D-glucose 1-phosphate (s_0567)  (cytoplasm)

132. carbamoyl phosphate nuclear transport via diffusion
   carbamoyl phosphate (s_4146) <=> carbamoyl phosphate (s_0455)  (cytoplasm)

133. O-Phospho-L-serine transport in via proton symport
   H+ (s_0796) + 3-phospho-serine (s_4147) <=> 3-phospho-serine (s_0259) + H+ (s_0794)  (cytoplasm)

134. GMP transport via proton symport
   H+ (s_0796) + GMP (s_4148) <=> GMP (s_0782) + H+ (s_0794)  (cytoplasm)

135. myo-inositol phosphate transport via diffusion (extracellular to periplasm)
   myo-inositol hexakisphosphate (s_4149) <=> myo-inositol hexakisphosphate (s_1158)  (cytoplasm)

136. D-glucose 6-phosphate transport
   D-glucose 6-phosphate (s_4150) <=> D-glucose 6-phosphate (s_0568)  (cytoplasm)

137. UMP transport
   UMP (s_4151) <=> UMP (s_1545)  (cytoplasm)

138. Phosphoenolpyruvate transport in via proton symport
   H+ (s_0796) + phosphoenolpyruvate (s_4152) <=> H+ (s_0794) + phosphoenolpyruvate (s_1360)  (cytoplasm)

139. Mannose 6-phosphate transport via diffusion (extracellular to periplasm)
   D-mannose 6-phosphate (s_4153) <=> D-mannose 6-phosphate (s_0574)  (cytoplasm)

140. 6-Phospho-D-gluconate transport in/out via proton symport
   H+ (s_0796) + 6-phospho-D-gluconate (s_4155) <=> 6-phospho-D-gluconate (s_0340) + H+ (s_0794)  (cytoplasm)

141. MAN1P transport in/out via proton symport
   H+ (s_0796) + D-mannose 1-phosphate (s_4156) <=> D-mannose 1-phosphate (s_0573) + H+ (s_0794)  (cytoplasm)

142. Pyrophosphate transport in via proton symport
   2 H+ (s_0796) + diphosphate (s_4157) <=> diphosphate (s_0633) + 2 H+ (s_0794)  (cytoplasm)

143. Choline phosphate intracellular transport
   choline phosphate (s_4158) <=> choline phosphate (s_0514)  (cytoplasm)
   Note: added after the Biolog update (PR #149); choline phosphate_P Source

144. thiosulfate transport
   thiosulfate (s_4159) <=> thiosulfate (s_4113)  (cytoplasm)

145. AMP transport in/out via proton symport
   H+ (s_0796) + AMP (s_4160) <=> AMP (s_0423) + H+ (s_0794)  (cytoplasm)

146. 23cAMP transport via diffusion (extracellular to periplasm)
   2',3'-cyclic AMP (s_4161) <=> 2',3'-cyclic AMP (s_0131)  (cytoplasm)

147. Adenosine- 2'-Monophosphate transport in via proton symport
   H+ (s_0796) + adenosine 2'-phosphate (s_4162) <=> adenosine 2'-phosphate (s_0389) + H+ (s_0794)  (cytoplasm)

148. CMP transport in/out via proton symport
   H+ (s_0796) + CMP (s_4163) <=> CMP (s_0526) + H+ (s_0794)  (cytoplasm)

149. D-glucosamine transport via diffusion (extracellular to periplasm)
   D-Glucosamine (s_4164) <=> D-Glucosamine (s_3953)  (cytoplasm)

150. Dihydroxyacetone transport via facilitated diffusion
   glycerone (s_4167) <=> glycerone (s_0771)  (cytoplasm)

151. N-acetyl-L-glutamate transport
   N-acetyl-L-glutamate (s_4172) <=> N-acetyl-L-glutamate (s_4173)  (cytoplasm)
   Note: added after the Biolog update (PR #149); N-acetyl-L-glutamate_N Source

152. Lipoamide transport via proton symport
   H+ (s_0796) + lipoamide (s_4174) <=> H+ (s_0794) + lipoamide (s_4175)  (cytoplasm)

153. L-methionine S-oxide transport via diffusion (extracellular)
   L-Methionine S-oxide (s_4176) <=> L-Methionine S-oxide (s_3837)  (cytoplasm)

154. Cysteamine transport via proton antiport
   H+ (s_0796) + cysteamine (s_4074) <=> H+ (s_0794) + cysteamine (s_4073)  (cytoplasm)

155. Ca(2+) transport
   H+ (s_0796) + Ca(2+) (s_4199) <=> H+ (s_0794) + Ca(2+) (s_3880)  (cytoplasm)
   Genes: SMF1 [YOL122C]
   Note: added for BiomassUpdate (PR #174)

156. chloride transport
   chloride (s_4200) <=> chloride (s_3778)  (cytoplasm)
   Genes: BOR1 [YNL275W]
   Note: added for BiomassUpdate (PR #174)

157. Cu2(+) transport
   H+ (s_0796) + Cu2(+) (s_4201) <=> H+ (s_0794) + Cu2(+) (s_4019)  (cytoplasm)
   Genes: SMF1 [YOL122C]
   Note: added for BiomassUpdate (PR #174)

158. Mn(2+) transport
   H+ (s_0796) + Mn(2+) (s_4202) <=> H+ (s_0794) + Mn(2+) (s_3801)  (cytoplasm)
   Genes: ALR1 [YOL130W]
   Note: added for BiomassUpdate (PR #174)

159. Zn(2+) transport
   H+ (s_0796) + Zn(2+) (s_4203) <=> H+ (s_0794) + Zn(2+) (s_3822)  (cytoplasm)
   Genes: ZRT1 [YGL255W] or ZRT2 [YLR130C]
   Note: added for BiomassUpdate (PR #174)

160. Mg(2+) transport
   H+ (s_0796) + Mg(2+) (s_4204) <=> H+ (s_0794) + Mg(2+) (s_4013)  (cytoplasm)
   Genes: HIP1 [YGR191W] or ALR1 [YOL130W]
   Note: added for BiomassUpdate (PR #174)

161. ethyl hexanoate transport
   ethyl hexanoate (s_4221) <=> ethyl hexanoate (s_4226)  (cytoplasm)
   Note: added for FA ester pathways (PR #190)

162. ethyl octanoate transport
   ethyl octanoate (s_4222) <=> ethyl octanoate (s_4227)  (cytoplasm)
   Note: added for FA ester pathways (PR #190)

163. ethyl butanoate transport
   ethyl butanoate (s_4223) <=> ethyl butanoate (s_4228)  (cytoplasm)
   Note: added for FA ester pathways (PR #190)

164. hexyl acetate transport
   hexyl acetate (s_4224) => hexyl acetate (s_4229)  (cytoplasm)
   Note: added for FA ester pathways (PR #190)

165. ethyl decanoate transport
   ethyl decanoate (s_4225) => ethyl decanoate (s_4230)  (cytoplasm)
   Note: added for FA ester pathways (PR #190)

166. propanal transport, cytosol
   propanal (s_4232) <=> propanal (s_4236)  (cytoplasm)
   Note: added for FA ester pathways (PR #190)

167. 1-propyl alcohol transport, cytosol
   propanol (s_4233) <=> propanol (s_4237)  (cytoplasm)
   Note: added for FA ester pathways (PR #190)

168. methional transport, cytosol
   methional (s_4238) <=> methional (s_4242)  (cytoplasm)
   Note: added for FA ester pathways (PR #190)

169. methionol transport, cytosol
   methionol (s_4239) <=> methionol (s_4243)  (cytoplasm)
   Note: added for FA ester pathways (PR #190)

170. (4-hydroxyphenyl)acetaldehyde transport, cytosol
   (4-hydroxyphenyl)acetaldehyde (s_4244) <=> (4-hydroxyphenyl)acetaldehyde (s_4248)  (cytoplasm)
   Note: added for FA ester pathways (PR #190)

171. tyrosol transport, cytosol
   tyrosol (s_4245) <=> tyrosol (s_4249)  (cytoplasm)
   Note: added for FA ester pathways (PR #190)

172. tyrosyl acetate transport
   tyrosyl acetate (s_4254) => tyrosyl acetate (s_4255)  (cytoplasm)
   Note: added for FA ester pathways (PR #190)

173. methionyl acetate transport
   methionyl acetate (s_4256) => methionyl acetate (s_4257)  (cytoplasm)
   Note: added for FA ester pathways (PR #190)

174. propyl acetate transport
   propyl acetate (s_4258) => propyl acetate (s_4259)  (cytoplasm)
   Note: added for FA ester pathways (PR #190)

175. ethyl-(2S)-lactate transport
   ethyl (2S)-lactate (s_4271) <=> ethyl (2S)-lactate (s_4270)  (cytoplasm)
   Note: Volatile esters and polyphosphate curation (PR #337)

176. ethyl-(2R)-lactate transport
   ethyl (2R)-lactate (s_4273) <=> ethyl (2R)-lactate (s_4272)  (cytoplasm)
   Note: Volatile esters and polyphosphate curation (PR #337)

177. diethyl-succinate transport
   diethyl succinate (s_4274) <=> diethyl succinate (s_4275)  (cytoplasm)
   Note: Volatile esters and polyphosphate curation (PR #337)

178. monoethyl-succinate transport
   monoethyl succinate (s_4276) <=> monoethyl succinate (s_4277)  (cytoplasm)
   Note: Volatile esters and polyphosphate curation (PR #337)

179. ethyl-benzoate transport
   ethyl benzoate (s_4278) <=> ethyl benzoate (s_4279)  (cytoplasm)
   Note: Volatile esters and polyphosphate curation (PR #337)

180. ethyl-pyruvate transport
   ethyl pyruvate (s_4280) <=> ethyl pyruvate (s_4281)  (cytoplasm)
   Note: Volatile esters and polyphosphate curation (PR #337)

181. benzyl-acetate transport
   benzyl acetate (s_4288) <=> benzyl acetate (s_4289)  (cytoplasm)
   Note: Volatile esters and polyphosphate curation (PR #337)

182. ethyl-isobutyrate transport
   ethyl isobutyrate (s_4286) <=> ethyl isobutyrate (s_4287)  (cytoplasm)
   Note: Volatile esters and polyphosphate curation (PR #337)

183. ethyl-2-methylbutyrate transport
   ethyl 2-methylbutyrate (s_4283) <=> ethyl 2-methylbutyrate (s_4284)  (cytoplasm)
   Note: Volatile esters and polyphosphate curation (PR #337)

184. choline transport
   choline (s_0513) + H+ (s_0796) => choline (s_0512) + H+ (s_0794)  (cytoplasm)
   Genes: HNM1 [YGL077C]

185. Protein PNS1 (pH nine-sensitive protein 1)
   choline (s_0512) <=> choline (s_0513)  (cytoplasm)
   Genes: PNS1 [YOR161C]
   Note: added after new annotation (PR #142)

Genes: PMP1, PMP2, PMA1, PMA2, YND1, UGA4, PUT4, FCY2, FCY21, FCY22, ATO3, MEP1, MEP2, MEP3, HNM1, TPN1, HXT15, MPH2, HXT7, HXT6, HXT3, STL1, HXT13, HXT10, HXT4, HXT1, HXT5, HXT8, HXT9, HXT16, MPH3, GAL2, HXT2, HXT17, HXT11, CIN10, AGP1, GAP1, TAT2, DIP5, ITR1, ITR2, FET4, FET3, GNP1, AGP3, BAP2, TAT1, BAP3, LYP1, MUP1, MUP3, TMS1, PHO89, PHO87, PHO90, PHO84, PHO91, NHX1, TRK1, NHA1, SUL1, SUL2, THI7, NRT1, THI72, AQY2, AQY1, PCA1, ENA5, ENA2, ENA1, DET1, YOL075C, PNS1, SMF1, BOR1, ALR1, ZRT1, ZRT2, HIP1